Streptococcus_29 (cgj-tang/MAMBO_MCMC_run): Glycerophospholipid metabolism
Organism: an organism or community that the file does not name
6 reactions and 3 genes.
The model file names no subsystems; reactions are grouped by the subsystem or pathway that their identifiers have in BiGG, VMH, KEGG or MetaCyc, so a group may be only a fragment of its pathway.

1. sn-Glycero-3-phosphoethanolamine glycerophosphohydrolase, EC 3.1.4.2, 3.1.4.46
   H2O + Glycerophosphoethanolamine <-> Glycerol-3-phosphate + Aminoethanol  (cytosol_0)
   Genes: kb|g.1090.peg.459

2. sn-Glycerol-3-phosphate:NADP+ 2-oxidoreductase, EC 1.1.1.94
   NADP + Glycerol-3-phosphate <-> NADPH + H+ + Glycerone-phosphate  (cytosol_0)
   Genes: kb|g.1090.peg.1

3. sn-Glycerol-3-phosphate:NAD+ 2-oxidoreductase, EC 1.1.1.8, 1.1.1.94
   NAD + Glycerol-3-phosphate <-> NADH + H+ + Glycerone-phosphate  (cytosol_0)
   Genes: kb|g.1090.peg.1

4. sn-Glycerol-3-phosphate:oxygen 2-oxidoreductase, EC 1.1.3.21
   O2 + Glycerol-3-phosphate -> H2O2 + Glycerone-phosphate  (cytosol_0)
   Genes: kb|g.1090.peg.1000

5. CTP:sn-glycerol-3-phosphate cytidylyltransferase, EC 2.7.7.39
   CTP + Glycerol-3-phosphate -> PPi + CDPglycerol  (cytosol_0)
   Genes: unknown gene

6. sn-Glycero-3-phosphocholine glycerophosphohydrolase, EC 3.1.4.2, 3.1.4.46
   H2O + Glycerophosphocholine -> Glycerol-3-phosphate + Choline  (cytosol_0)
   Genes: kb|g.1090.peg.459